AGORA2 Lactobacillus ruminis ATCC 27782: Unassigned
Organism: Lactobacillus ruminis ATCC 27782
4 reactions and 4 genes.
Reactions are grouped by the subsystem they have in other AGORA2 strains.

- H+ + Oxaloacetate -> CO2 + Pyruvate in the cytoplasm. Oxaloacetate Decarboxylase (EC 1.1.1.38, 1.1.1.40, 4.1.1.-, 4.1.1.3), encoded by mvaD [WP_014073395.1] or mvaD [LRC_RS04835].
- ATP + D-glycerate -> 3-Phospho-D-glycerate + ADP + H+ in the cytoplasm. ATP:(R)-Glycerate 3-Phosphotransferase Ec:2.7.1.31, encoded by LRC_RS02445 or LRC_RS02445 [WP_014073007.1] or LRC_RS00190 or LRC_RS00190 [WP_014072659.1].
- Isocitrate + NADP+ <-> oxalatosuccinate(3-) + H+ + NADPH in the cytoplasm. Isocitrate:NADP+ Oxidoreductase (Decarboxylating) Ec:1.1.1.42, encoded by icd [LRC_RS03200].
- oxalatosuccinate(3-) + H+ -> 2-Oxoglutarate + CO2 in the cytoplasm. Oxalosuccinate:NADP+ Oxidoreductase (Decarboxylating) Ec:1.1.1.42, encoded by icd [LRC_RS03200].

Genes: mvaD, icd, LRC_RS02445, LRC_RS00190